L_acidophilus_NCFM (cumbof/muODE): ethylmalonyl-CoA pathway
Organism: an organism or community that the file does not name
20 reactions and 1 gene.

reaction | equation | compartment | EC | gene rule | PMID
Succinyl-CoA:acetyl-CoA C-acyltransferase | CoA + 3-Oxoadipyl-CoA => Acetyl-CoA + Succinyl-CoA | cytosol | 2.3.1.16, 2.3.1.9 | NC_006814_3_598 | -
Acetyl-CoA:acetyl-CoA C-acetyltransferase | 2 Acetyl-CoA <=> CoA + Acetoacetyl-CoA | cytosol | 2.3.1.16, 2.3.1.9 | NC_006814_3_598 | -
acetyl-CoA:propanoyl-CoA 2-C-acetyltransferase | Acetyl-CoA + Propionyl-CoA <=> CoA + 2-Methylacetoacetyl-CoA | cytosol | 2.3.1.16, 2.3.1.9 | NC_006814_3_598 | -
butanoyl-CoA:acetyl-CoA C-butanoyltransferase | Acetyl-CoA + Butyryl-CoA <=> CoA + 3-Oxohexanoyl-CoA | cytosol | 2.3.1.16, 2.3.1.9 | NC_006814_3_598 | -
Octanoyl-CoA:acetyl-CoA C-acyltransferase | Acetyl-CoA + Octanoyl-CoA <=> CoA + 3-Oxodecanoyl-CoA | cytosol | 2.3.1.16, 2.3.1.9 | NC_006814_3_598 | -
myristoyl-CoA:acetylCoA C-myristoyltransferase | Acetyl-CoA + Myristoyl-CoA <=> CoA + 3-Oxopalmitoyl-CoA | cytosol | 2.3.1.16, 2.3.1.9 | NC_006814_3_598 | -
Decanoyl-CoA:acetyl-CoA C-acyltransferase | Acetyl-CoA + Decanoyl-CoA <=> CoA + 3-Oxododecanoyl-CoA | cytosol | 2.3.1.16, 2.3.1.9 | NC_006814_3_598 | -
Hexanoyl-CoA:acetyl-CoA C-acyltransferase | Acetyl-CoA + Hexanoyl-CoA <=> CoA + 3-Oxooctanoyl-CoA | cytosol | 2.3.1.16, 2.3.1.9 | NC_006814_3_598 | -
rxn03796 | CoA + Benzoyl acetyl-CoA <=> H+ + Acetyl-CoA + Benzoyl-CoA | cytosol | 2.3.1.16, 2.3.1.9 | NC_006814_3_598 | -
Acyl-CoA:acetyl-CoA C-acyltransferase | Acetyl-CoA + Acyl-CoA <=> CoA + 3-Oxoacyl-CoA | cytosol | 2.3.1.16, 2.3.1.9 | NC_006814_3_598 | -
Lauroyl-CoA:acetyl-CoA C-acyltransferase | Acetyl-CoA + Lauroyl-CoA <=> CoA + 3-Oxotetradecanoyl-CoA | cytosol | 2.3.1.16, 2.3.1.9 | NC_006814_3_598 | -
rxn07681 | Acetyl-CoA + OPC6-CoA <=> CoA + 3-Oxo-OPC8-CoA | cytosol | 2.3.1.16, 2.3.1.9 | NC_006814_3_598 | -
rxn07685 | Acetyl-CoA + OPC4-CoA <=> CoA + 3-Oxo-OPC6-CoA | cytosol | 2.3.1.16, 2.3.1.9 | NC_006814_3_598 | -
rxn07689 | Acetyl-CoA + (+)-7-Isojasmonic acid CoA <=> CoA + 3-Oxo-OPC4-CoA | cytosol | 2.3.1.16, 2.3.1.9 | NC_006814_3_598 | -
rxn07727 | Acetyl-CoA + (4Z,7Z,10Z,13Z,16Z,19Z)-Docosahexaenoyl-CoA <=> CoA + (6Z,9Z,12Z,15Z,18Z,21Z)-3-Oxotetracosahexa-6,9,12,15,18,21-enoyl-CoA | cytosol | 2.3.1.16, 2.3.1.9 | NC_006814_3_598 | -
rxn07743 | Acetyl-CoA + (4Z,7Z,10Z,13Z,16Z)-Docosapentaenoyl-CoA <=> CoA + (6Z,9Z,12Z,15Z,18Z)-3-Oxotetracosapenta-6,9,12,15,18-enoyl-CoA | cytosol | 2.3.1.16, 2.3.1.9 | NC_006814_3_598 | -
7-methyl-3-oxo-6-octenoyl-CoA:acetyl-CoA C-acyltransferase | CoA + 7-Methyl-3-oxo-6-octenoyl-CoA <=> Acetyl-CoA + 5-Methylhex-4-enoyl-CoA | cytosol | 2.3.1.16, 2.3.1.9 | NC_006814_3_598 | -
3-methylcrotonyl-CoA:acetyl-CoA C-acyltransferase | CoA + 5-Methyl-3-oxo-4-hexenoyl-CoA <=> H+ + Acetyl-CoA + Dimethylacryloyl-CoA | cytosol | 2.3.1.16, 2.3.1.9 | NC_006814_3_598 | -
acetyl-CoA C-acyltransferase, putative / 3-ketoacyl-CoA thiolase, putative | CoA + 3alpha,7alpha-Dihydroxy-5beta-24-oxocholestanoyl-CoA => Propionyl-CoA + Chenodeoxyglycocholoyl-CoA | cytosol | 2.3.1.16, 2.3.1.9 | NC_006814_3_598 | -
3-ketoacyl-CoA thiolase | CoA + 3-Oxostearoyl-CoA => H+ + Acetyl-CoA + Palmitoyl-CoA | cytosol | 2.3.1.16, 2.3.1.9 | NC_006814_3_598 | -